One subsystem of sone (cdanielmachado/carveme), a genome-scale metabolic model of Shewanella oneidensis MR-1: 29 reactions and 32 genes.
The model file names no subsystems; reactions are grouped by the subsystem or pathway that their identifiers have in BiGG, VMH, KEGG or MetaCyc, so a group may be only a fragment of its pathway.

1. 4-aminobutyrate transaminase, EC 2.6.1.19
   4-Aminobutanoate + 2-Oxoglutarate -> L-Glutamate + Succinic semialdehyde  (cytosol)
   Genes: SO1276

2. N-acetylglutamate synthase, EC 2.3.1.1
   Acetyl-CoA + L-Glutamate -> N-Acetyl-L-glutamate + CoA + H+  (cytosol)
   Genes: SO4245

3. Acetylglutamate kinase, EC 2.7.2.8
   N-Acetyl-L-glutamate + ATP -> N-Acetyl-L-glutamyl 5-phosphate + ADP  (cytosol)
   Genes: SO0276

4. N-acetyl-g-glutamyl-phosphate reductase, EC 1.2.1.38
   N-Acetyl-L-glutamate 5-semialdehyde + NADP+ + Phosphate <-> N-Acetyl-L-glutamyl 5-phosphate + H+ + NADPH  (cytosol)
   Genes: SO0275

5. Acetylornithine transaminase, EC 2.6.1.11
   N2-Acetyl-L-ornithine + 2-Oxoglutarate <-> N-Acetyl-L-glutamate 5-semialdehyde + L-Glutamate  (cytosol)
   Genes: SO0617

6. Glutamate 5-kinase, EC 2.7.2.11
   ATP + L-Glutamate -> ADP + L-Glutamate 5-phosphate  (cytosol)
   Genes: SO1121

7. Glutamate-5-semialdehyde dehydrogenase, EC 1.2.1.41
   L-Glutamate 5-phosphate + H+ + NADPH -> L-Glutamate 5-semialdehyde + NADP+ + Phosphate  (cytosol)
   Genes: SO1122

8. L-glutamate 5-semialdehyde dehydratase (spontaneous)
   L-Glutamate 5-semialdehyde -> 1-Pyrroline-5-carboxylate + H+ + H2O  (cytosol)
   Genes: none (spontaneous)

9. 1-pyrroline-5-carboxylate dehydrogenase, EC 1.5.1.12
   1-Pyrroline-5-carboxylate + 2 H2O + NAD+ -> L-Glutamate + H+ + NADH  (cytosol)
   Genes: SO3774

10. Pyrroline-5-carboxylate reductase, EC 1.5.1.2
   1-Pyrroline-5-carboxylate + 2 H+ + NADPH -> NADP+ + L-Proline  (cytosol)
   Genes: SO3354

11. Proline dehydrogenase, EC 1.5.99.8
   FAD + L-Proline -> 1-Pyrroline-5-carboxylate + FADH2 + H+  (cytosol)
   Genes: SO3774

12. Succinate-semialdehyde dehydrogenase (NAD), EC 1.2.1.24
   H2O + NAD+ + Succinic semialdehyde -> 2 H+ + NADH + Succinate  (cytosol)
   Genes: SO1275 or SO2771

13. Succinate-semialdehyde dehydrogenase (NADP), EC 1.2.1.79
   H2O + NADP+ + Succinic semialdehyde -> 2 H+ + NADPH + Succinate  (cytosol)
   Genes: SO1275

14. Adenosylmethionine decarboxylase, EC 4.1.1.50
   S-Adenosyl-L-methionine + H+ -> S-Adenosylmethioninamine + CO2  (cytosol)
   Genes: SO1871

15. Spermidine synthase, EC 2.5.1.16
   S-Adenosylmethioninamine + Putrescine -> 5-Methylthioadenosine + H+ + Spermidine  (cytosol)
   Genes: SO3763

16. Methylthioadenosine nucleosidase, EC 3.2.2.9
   5-Methylthioadenosine + H2O -> 5-Methylthio-D-ribose + Adenine  (cytosol)
   Genes: SO1322 or SO3705

17. Aminopeptidase (pro-gly)
   H2O + L-Prolinylglycine -> Glycine + L-Proline  (cytosol)
   Genes: SO0876 or SO1115 or SO1368 or SO2600

18. Arginine decarboxylase, EC 4.1.1.19
   L-Arginine + H+ -> Agmatine + CO2  (periplasm)
   Genes: SO1870

19. Carbamoyl-phosphate synthase (glutamine-hydrolysing), EC 6.3.5.5
   2 ATP + L-Glutamine + H2O + Bicarbonate -> 2 ADP + Carbamoyl phosphate + L-Glutamate + 2 H+ + Phosphate  (cytosol)
   Genes: SO1141 or SO1142 or SO1301 or (SO1141 and SO1142)

20. Ornithine carbamoyltransferase, EC 2.1.3.3
   Carbamoyl phosphate + Ornithine <-> L-Citrulline + H+ + Phosphate  (cytosol)
   Genes: SO0277

21. Argininosuccinate synthase, EC 6.3.4.5
   L-Aspartate + ATP + L-Citrulline -> AMP + N(omega)-(L-Arginino)succinate + H+ + Diphosphate  (cytosol)
   Genes: SO0278 or SO0279

22. Argininosuccinate lyase, EC 4.3.2.1
   N(omega)-(L-Arginino)succinate <-> L-Arginine + Fumarate  (cytosol)
   Genes: SO0279

23. Arginine decarboxylase, EC 4.1.1.19
   L-Arginine + H+ -> Agmatine + CO2  (cytosol)
   Genes: SO1870

24. Arginine succinyltransferase, EC 2.3.1.109
   L-Arginine + Succinyl-CoA -> CoA + H+ + N2-Succinyl-L-arginine  (cytosol)
   Genes: SO0618

25. Succinylarginine dihydrolase, EC 3.5.3.23
   2 H+ + 2 H2O + N2-Succinyl-L-arginine -> CO2 + 2 Ammonium + N2-Succinyl-L-ornithine  (cytosol)
   Genes: SO2706

26. Succinylornithine transaminase, EC 2.6.1.81
   2-Oxoglutarate + N2-Succinyl-L-ornithine -> L-Glutamate + N2-Succinyl-L-glutamate 5-semialdehyde  (cytosol)
   Genes: SO0617

27. Succinylglutamic semialdehyde dehydrogenase, EC 1.2.1.71
   H2O + NAD+ + N2-Succinyl-L-glutamate 5-semialdehyde -> 2 H+ + NADH + N2-Succinyl-L-glutamate  (cytosol)
   Genes: SO0619

28. Succinylglutamate desuccinylase, EC 3.5.1.96
   H2O + N2-Succinyl-L-glutamate -> L-Glutamate + Succinate  (cytosol)
   Genes: SO2338

29. Ornithine Decarboxylase, EC 4.1.1.17
   H+ + Ornithine -> CO2 + Putrescine  (cytosol)
   Genes: SO0314 or SO4136

Genes: SO1276, SO0276, SO4245, SO0617, SO1871, SO0275, SO0876, SO1115, SO1368, SO2600, SO1870, SO0279, SO0278, SO0618, SO1141, SO1142, SO1301, SO1122, SO1121, SO1322, SO3705, SO0277, SO0314, SO4136, SO3774, SO3354, SO2706, SO2338, SO0619, SO3763, SO1275, SO2771

Subsystem: Arginine and proline metabolism